Pathway: Steroid degradation - Flavobacteriaceae bacterium 3519-10
KEGG pathway fba00984
Organism: Flavobacteriaceae bacterium 3519-10 (Prokaryotes > Bacteria > Bacteroidota > unclassified Flavobacteriaceae)
The steps and any description are KEGG's general ones. This genome's genes are matched to them by orthology.
Class: Metabolism > Xenobiotics biodegradation and metabolism

Reactions
3-[(3aS,4S,5R,7aS)-5-Hydroxy-7a-methyl-1-oxooctahydro-1H-inden-4-yl]-3-oxopropanoyl-CoA => Acetyl-CoA + (3aS,4S,5R,7aS)-5-Hydroxy-7a-methyl-1-oxooctahydro-1H-indene-4-carboxyl-CoA. 3-[(3aS,4S,5R,7aS)-5-Hydroxy-7a-methyl-1-oxooctahydro-1H-inden-4-yl]-3-oxopropanoyl-CoA + CoA <=> (3aS,4S,5R,7aS)-5-Hydroxy-7a-methyl-1-oxooctahydro-1H-indene-4-carboxyl-CoA + Acetyl-CoA (R13479, EC 2.3.1.16). Catalysed by acetyl-CoA acyltransferase: FIC_00944.
9-Carboxy-6-methyl-3,7-dioxononanoyl-CoA => Acetyl-CoA + 7-Carboxy-4-methyl-5-oxoheptanoyl-CoA. 9-Carboxy-6-methyl-3,7-dioxononanoyl-CoA + CoA <=> 7-Carboxy-4-methyl-5-oxoheptanoyl-CoA + Acetyl-CoA (R13483, EC 2.3.1.16). Catalysed by acetyl-CoA acyltransferase: FIC_00944.
3,24-Dioxocholest-4-en-26-oyl-CoA => Propanoyl-CoA + 3-Oxochol-4-en-24-oyl-CoA. 3,24-Dioxocholest-4-en-26-oyl-CoA + CoA <=> 3-Oxochol-4-en-24-oyl-CoA + Propanoyl-CoA (R13467, EC 2.3.1.16). Catalysed by acetyl-CoA acyltransferase: FIC_00944.
3,22-Dioxochol-4-en-24-oyl-CoA => Acetyl-CoA + 3-Oxopregnene-20-carboxyl-CoA. 3,22-Dioxochol-4-en-24-oyl-CoA + CoA <=> 3-Oxopregnene-20-carboxyl-CoA + Acetyl-CoA (R13471, EC 2.3.1.16). Catalysed by acetyl-CoA acyltransferase: FIC_00944.
